Phenylalanine metabolism in Escherichia coli P0298942 7
Subsystem of AGORA2 Escherichia coli P0298942 7, a genome-scale metabolic model of Escherichia coli P0298942 7, version 2.01. It holds 27 reactions and 29 genes.

1. 3-hydroxycinnamate hydroxylase (3HCINNMH), EC 1.14.13.-
   3-hydroxycinnamic acid + proton + Nicotinamide adenine dinucleotide - reduced + O2 -> 2,3-dihydroxicinnamic acid + Water + Nicotinamide adenine dinucleotide  (cytosol)
   Genes: ECP02989427_RS01695
   MetaNetX MNXR156

2. 3-(3-hydroxy-phenyl)propionate hydroxylase (3HPPPNH), EC 1.14.13.-
   3-(3-hydroxy-phenyl)propionate + proton + Nicotinamide adenine dinucleotide - reduced + O2 -> 3-(2,3-Dihydroxyphenyl)propanoate + Water + Nicotinamide adenine dinucleotide  (cytosol)
   Genes: ECP02989427_RS01695
   MetaNetX MNXR162

3. Cinnamate dioxygenase (CINNDO), EC 1.14.12.19, 1.14.12.-
   trans-Cinnamate + proton + Nicotinamide adenine dinucleotide - reduced + O2 -> cis-3-(3-carboxyethenyl)-3,5-cyclohexadiene-1,2-diol + Nicotinamide adenine dinucleotide  (cytosol)
   Genes: ECP02989427_RS13590 or ECP02989427_RS13595
   MetaNetX MNXR1169

4. 2,3-dihydroxycinnamate dehydrogenase (DHCIND), EC 1.3.1.87
   cis-3-(3-carboxyethenyl)-3,5-cyclohexadiene-1,2-diol + Nicotinamide adenine dinucleotide -> 2,3-dihydroxicinnamic acid + proton + Nicotinamide adenine dinucleotide - reduced  (cytosol)
   Genes: ECP02989427_RS13605
   MetaNetX MNXR1546

5. 3-deoxy-D-arabino-heptulosonate 7-phosphate synthetase (DDPA), EC 4.1.2.15
   D-Erythrose 4-phosphate + Water + Phosphoenolpyruvate -> 2-Dehydro-3-deoxy-D-arabino-heptonate 7-phosphate + hydrogenphosphate  (cytosol)
   Genes: unknown gene and (ECP02989427_RS13940 or ECP02989427_RS09245 or ECP02989427_RS04035) and unknown gene
   MetaNetX MNXR1486

6. 3-dehydroquinate synthase (DHQS), EC 4.2.3.4
   2-Dehydro-3-deoxy-D-arabino-heptonate 7-phosphate -> 3-Dehydroquinate + hydrogenphosphate  (cytosol)
   Genes: ECP02989427_RS18110
   MetaNetX MNXR1594

7. 3-dehydroquinate dehydratase, irreversible (DHQTi), EC 4.2.1.10
   3-Dehydroquinate -> 3-Dehydroshikimate + Water  (cytosol)
   Genes: ECP02989427_RS09180
   MetaNetX MNXR55233

8. shikimate dehydrogenase (SHK3Dr), EC 1.1.1.25
   3-Dehydroshikimate + proton + Nicotinamide adenine dinucleotide phosphate - reduced <-> Nicotinamide adenine dinucleotide phosphate + Shikimate  (cytosol)
   Genes: ECP02989427_RS24705 or ECP02989427_RS09175
   MetaNetX MNXR55917

9. shikimate kinase (SHKK), EC 2.7.1.71
   ATP + Shikimate -> ADP + proton + Shikimate 5-phosphate  (cytosol)
   Genes: 1116144.3.3590_1.peg
   MetaNetX MNXR4842

10. 3-phosphoshikimate 1-carboxyvinyltransferase (PSCVT), EC 2.5.1.19
   Phosphoenolpyruvate + Shikimate 5-phosphate <-> 5-O-(1-Carboxyvinyl)-3-phosphoshikimate + hydrogenphosphate  (cytosol)
   Genes: 1116144.3.1002_6.peg
   MetaNetX MNXR4464

11. chorismate synthase (CHORS), EC 4.2.3.5
   5-O-(1-Carboxyvinyl)-3-phosphoshikimate -> chorismate + hydrogenphosphate  (cytosol)
   Genes: 1116144.3.2616_9.peg
   MetaNetX MNXR1160

12. chorismate mutase (CHORM), EC 5.4.99.5
   chorismate -> Prephenate  (cytosol)
   Genes: 1116144.3.2750_10_13.peg or 1116144.3.2751_10_23.peg or 1116144.3.475_10.peg
   MetaNetX MNXR1159

13. L-arogenate:2-oxoglutarate aminotransferase (LARGNAT), EC 2.6.1.57
   L-Arogenate + Oxaloacetate <-> L-aspartate + Prephenate  (cytosol)
   Genes: 1116144.3.1022_21.peg or 1116144.3.2170_20.peg or 1116144.3.4304_16.peg or 1116144.3.4658_21.peg
   MetaNetX MNXR8691

14. prephenate dehydratase (PPNDH), EC 4.2.1.51
   proton + Prephenate -> Carbon dioxide + Water + keto-phenylpyruvate  (cytosol)
   Genes: 1116144.3.2750_10_13.peg
   MetaNetX MNXR4404

15. Phenylalanine Transaminase (PHETA1), EC 2.6.1.1, 2.6.1.42, 2.6.1.5, 2.6.1.57, 2.6.1.58, 2.6.1.9
   2-Oxoglutarate + L-phenylalanine <-> L-glutamate + keto-phenylpyruvate  (cytosol)
   Genes: 1116144.3.1022_21.peg or 1116144.3.2170_20.peg or 1116144.3.4304_16.peg or 1116144.3.4658_21.peg
   Rhea 25155; KEGG R00694; MetaNetX MNXR102631

16. Phenylpyruvate:Oxygen Oxidoreductase (Hydroxylating, Decarboxylating) (PPOR), EC 1.13.11.27
   O2 + keto-phenylpyruvate -> 2-Hydroxyphenylacetate + Carbon dioxide  (cytosol)
   Genes: ECP02989427_RS22605
   Rhea 31110; KEGG R01372; MetaNetX MNXR103126

17. 2-hydroxy-6-ketonona-2,4-dienedioic acid hydrolase (HKNDDH), EC 3.7.1.-
   Water + 2-Hydroxy-6-oxonona-2,4-diene-1,9-dioate -> proton + 2-Oxopent-4-enoate + Succinate  (cytosol)
   Genes: ECP02989427_RS01705
   MetaNetX MNXR71753

18. 2-oxopent-4-enoate hydratase (OP4ENH), EC 4.2.1.80
   Water + 2-Oxopent-4-enoate -> 4-Hydroxy-2-oxopentanoate  (cytosol)
   Genes: ECP02989427_RS01710
   MetaNetX MNXR69594

19. 4-hydroxy-2-oxopentanoate aldolase (HOPNTAL), EC 4.1.3.39
   4-Hydroxy-2-oxopentanoate -> Acetaldehyde + Pyruvate  (cytosol)
   Genes: ECP02989427_RS01720
   MetaNetX MNXR2997

20. 2-hydroxy-6-ketononotrienedioate hydrolase (HKNTDH), EC 3.7.1.14
   Water + 2-hydroxy-6-ketononatrienedioate -> Fumarate + proton + 2-Oxopent-4-enoate  (cytosol)
   Genes: ECP02989427_RS01705
   MetaNetX MNXR79300

21. Melilotate 3-monooxygenase (MELTOX), EC 1.14.13.4
   proton + Melilotate + Nicotinamide adenine dinucleotide - reduced + O2 -> 3-(2,3-Dihydroxyphenyl)propanoate + Water + Nicotinamide adenine dinucleotide  (cytosol)
   Genes: ECP02989427_RS01695
   MetaNetX MNXR7422

22. Phenylpropanoate Dioxygenase (PPPNDO), EC 1.14.12.19
   proton + Nicotinamide adenine dinucleotide - reduced + O2 + Phenylpropanoate -> cis-3-(3-carboxyethyl)-3,5-cyclohexadiene-1,2-diol + Nicotinamide adenine dinucleotide  (cytosol)
   Genes: ECP02989427_RS13590 or ECP02989427_RS13595 or (ECP02989427_RS13600 and ECP02989427_RS13610)
   MetaNetX MNXR4410

23. 2,3-dihydroxyphenylpropionate dehydrogenase (DHPPD), EC 1.3.1.87
   cis-3-(3-carboxyethyl)-3,5-cyclohexadiene-1,2-diol + Nicotinamide adenine dinucleotide -> 3-(2,3-Dihydroxyphenyl)propanoate + proton + Nicotinamide adenine dinucleotide - reduced  (cytosol)
   Genes: ECP02989427_RS13605
   MetaNetX MNXR1582

24. Phenylacetaldehyde:NAD+ Oxidoreductase Phenylalanine Metabolism Styrene Degradation (r0545), EC 1.2.1.5
   Water + Nicotinamide adenine dinucleotide + phenylacetaldehyde -> 2 proton + Nicotinamide adenine dinucleotide - reduced + phenylacetate  (cytosol)
   Genes: ECP02989427_RS07710
   MetaNetX MNXR652

25. Phenylacetate Coenzyme A Ligase (PACCOAL), EC 6.2.1.30
   ATP + Coenzyme A + phenylacetate -> AMP + phenylacetyl-CoA(4-) + Diphosphate  (cytosol)
   Genes: ECP02989427_RS07785
   Rhea 20959; KEGG R02539; MetaNetX MNXR102315

26. predicted multicomponent oxygenase/reductase subunit for phenylacetic acid degradation (PHACOAO), EC 1.14.13.149
   Water + O2 + phenylacetyl-CoA(4-) -> cis-dihydrodiol derivative of phenylacetyl-CoA  (cytosol)

27. Beta-ketoadipyl-CoA thiolase (KACOAT2), EC 2.3.1.16
   Coenzyme A + cis-dihydrodiol derivative of phenylacetyl-CoA + Water -> Acetyl-CoA + 3-hydroxyadipyl-CoA  (cytosol)

Genes: ECP02989427_RS01695, 1116144.3.2750_10_13.peg, 1116144.3.2751_10_23.peg, 1116144.3.475_10.peg, 1116144.3.2616_9.peg, ECP02989427_RS13590, ECP02989427_RS13595, ECP02989427_RS13940, ECP02989427_RS09245, ECP02989427_RS04035, ECP02989427_RS13605, ECP02989427_RS18110, ECP02989427_RS09180, ECP02989427_RS01705, ECP02989427_RS01720, 1116144.3.1022_21.peg, 1116144.3.2170_20.peg, 1116144.3.4304_16.peg, 1116144.3.4658_21.peg, ECP02989427_RS01710, ECP02989427_RS07785, ECP02989427_RS22605, ECP02989427_RS13600, ECP02989427_RS13610, 1116144.3.1002_6.peg, ECP02989427_RS24705, ECP02989427_RS09175, 1116144.3.3590_1.peg, ECP02989427_RS07710